v4.1.2 (Halion1/dFBA-Y.lipo): One carbon pool by folate
Organism: Yarrowia lipolytica
29 reactions and 17 genes.

reaction | equation | compartment | EC | gene rule | PMID
5-formethyltetrahydrofolate cyclo-ligase | 5-formyltetrahydrofolic acid + ATP => 5,10-methenyl-THF + ADP + phosphate | cytoplasm | 6.3.3.2 | YALI0D01309g | -
methenyltetrahydrofolate cyclohydrolase | 5,10-methenyl-THF + H2O <=> 10-formyl-THF + H+ | cytoplasm | 1.5.1.5, 3.5.4.9, 6.3.4.3 | YALI0E01056g or YALI0F30745g | -
formate-tetrahydrofolate ligase | ATP + formate + THF <=> 10-formyl-THF + ADP + phosphate | cytoplasm | 1.5.1.5, 3.5.4.9, 6.3.4.3 | YALI0E01056g or YALI0F30745g | 10871621, 1916088, 8852837
glycinamide ribotide transformylase | 10-formyl-THF + 5-phospho-ribosyl-glycineamide => 5'-phosphoribosyl-N-formylglycineamide + H+ + THF | cytoplasm | 2.1.2.2 | YALI0D03069g | -
glycine hydroxymethyltransferase | L-serine + THF <=> 5,10-methylenetetrahydrofolate + H2O + L-glycine | cytoplasm | 2.1.2.1 | YALI0D22484g or YALI0E16346g | 8852837
5,10-methylenetetrahydrofolate reductase (NADPH) | 5,10-methylenetetrahydrofolate + 2 H+ + NADPH => 5-methyltetrahydrofolate + NADP(+) | cytoplasm | 1.5.1.20 | YALI0B00572g or YALI0B14465g | 21623372
methylenetetrahydrofolate dehydrogenase (NADP) | 5,10-methylenetetrahydrofolate + NADP(+) <=> 5,10-methenyl-THF + NADPH | cytoplasm | 1.5.1.5, 3.5.4.9, 6.3.4.3 | YALI0E01056g or YALI0F30745g | -
empty | 5,10-methenyl-THF + 5-phospho-ribosyl-glycineamide + H2O => 5'-phosphoribosyl-N-formylglycineamide + 2 H+ + THF | cytoplasm | 2.1.2.2 | YALI0D03069g | -
phosphoribosylaminoimidazolecarboxamide formyltransferase | 10-formyl-THF + AICAR <=> phosphoribosyl-formamido-carboxamide + THF | cytoplasm | 2.1.2.3, 3.5.4.10 | YALI0D24409g | -
inosine monophosphate cyclohydrolase | phosphoribosyl-formamido-carboxamide <=> H2O + IMP | cytoplasm | 2.1.2.3, 3.5.4.10 | YALI0D24409g | -
dihydrofolate:NADP+ oxidoreductase | dihydrofolic acid + NADP(+) => H+ + NADPH + THF | cytoplasm | 1.5.1.3 | YALI0C12771g | -
methylenetetrahydrofolate dehydrogenase (NAD) | 5,10-methylenetetrahydrofolate + NAD => 5,10-methenyl-THF + NADH | cytoplasm | 1.5.1.15 | YALI0B12078g | -
thymidylate synthase | 5,10-methylenetetrahydrofolate + dUMP => dihydrofolic acid + dTMP | cytoplasm | 2.1.1.45 | YALI0C10901g | -
dihydrofolate reductase | dihydrofolic acid + H+ + NADPH => NADP(+) + THF | cytoplasm | 1.5.1.3 | YALI0C12771g | -
dihydrofolate reductase | dihydrofolic acid + H+ + NADPH => NADP(+) + THF | mitochondrion | 1.5.1.3 | YALI0C12771g | -
methylenetetrahydrofolate dehydrogenase (NADP) | 5,10-methylenetetrahydrofolate + NADP(+) <=> 5,10-methenyl-THF + NADPH | mitochondrion | 1.5.1.5, 3.5.4.9, 6.3.4.3 | YALI0E01056g or YALI0F30745g | 10871621, 1916088, 8852837
methenyltetrahydrifikate cyclohydrolase | 5,10-methenyl-THF + H2O <=> 10-formyl-THF + H+ | mitochondrion | 1.5.1.5, 3.5.4.9, 6.3.4.3 | YALI0E01056g or YALI0F30745g | -
formate-tetrahydrofolate ligase | ATP + THF + formate <=> 10-formyl-THF + ADP + phosphate | mitochondrion | 1.5.1.5, 3.5.4.9, 6.3.4.3 | YALI0E01056g or YALI0F30745g | 10871621, 1916088, 8852837
methionyl-tRNA formyltransferase | 10-formyl-THF + Met-tRNA(Met) => fMet-tRNA(fMet) + H+ + THF | mitochondrion | 2.1.2.9 | YALI0F06820g | -
glycine cleavage system | L-glycine + NAD + THF => 5,10-methylenetetrahydrofolate + ammonium + CO2 + NADH | mitochondrion | 1.4.4.2, 1.8.1.4, 2.1.2.10 | YALI0E00242g and YALI0F02849g and YALI0D20768g and YALI0A09856g | -
glycine hydroxymethyltransferase | L-serine + THF <=> 5,10-methylenetetrahydrofolate + H2O + L-glycine | mitochondrion | 2.1.2.1 | YALI0D22484g or YALI0E16346g | 22672422, 8852837
glycine-cleavage complex (lipoamide) | H+ + L-glycine + lipoamide => CO2 + S(8)-aminomethyldihydrolipoamide | mitochondrion | 1.4.4.2, 1.8.1.4, 2.1.2.10 | YALI0E00242g and YALI0F02849g and YALI0D20768g and YALI0A09856g | -
glycine-cleavage system (lipoamide) | S(8)-aminomethyldihydrolipoamide + THF => 5,10-methylenetetrahydrofolate + ammonium + dihydrolipoamide | mitochondrion | 1.4.4.2, 1.8.1.4, 2.1.2.10 | YALI0E00242g and YALI0F02849g and YALI0D20768g and YALI0A09856g | -
glycine-cleavage complex (lipoamide) | dihydrolipoamide + NAD => H+ + lipoamide + NADH | mitochondrion | 1.2.4.2, 1.4.4.2, 1.8.1.4, 2.1.2.10, 2.3.1.61 | YALI0E00242g and YALI0F02849g and YALI0D20768g and YALI0A09856g | -
glycine-cleavage complex (lipoylprotein) | H+ + L-glycine + lipoylprotein => CO2 + S(8)-aminomethyldihydrolipoylprotein | mitochondrion | 1.4.4.2, 1.8.1.4, 2.1.2.10 | YALI0E00242g and YALI0F02849g and YALI0D20768g and YALI0A09856g | -
glycine-cleavage complex (lipoylprotein) | S(8)-aminomethyldihydrolipoylprotein + THF => 5,10-methylenetetrahydrofolate + ammonium + dihydrolipoylprotein | mitochondrion | 1.4.4.2, 1.8.1.4, 2.1.2.10 | YALI0E00242g and YALI0F02849g and YALI0D20768g and YALI0A09856g | -
glycine-cleavage complex (lipoylprotein) | dihydrolipoylprotein + NAD => H+ + lipoylprotein + NADH | mitochondrion | 1.4.4.2, 1.8.1.4, 2.1.2.10 | YALI0E00242g and YALI0F02849g and YALI0D20768g and YALI0A09856g | -
tetrahydrofolate aminomethyltransferase | 5,10-methenyl-THF + H2O => 5-formyltetrahydrofolic acid + H+ | mitochondrion | 1.4.4.2, 1.8.1.4, 2.1.2.10 | YALI0E00242g and YALI0F02849g and YALI0D20768g and YALI0A09856g | -
dihydrofolate:NADP+ oxidoreductase | dihydrofolic acid + NADP(+) => H+ + NADPH + THF | mitochondrion | 1.5.1.3 | YALI0C12771g | -